One subsystem of AGORA2 Helicobacter pylori GAMchJs124i, a genome-scale metabolic model of Helicobacter pylori GAMchJs124i, version 2.01: 5 reactions and 6 genes.
Reactions are grouped by the subsystem they have in other AGORA2 strains.

1. L-arabinose isomerase, EC 5.3.1.4
   L-arabinose ⇌ L-Ribulose  (cytoplasm)
   Genes: HMPREF1434_RS08310

2. 2-dehydro-3-deoxygluconokinase, EC 2.7.1.178, 2.7.1.45
   2-Dehydro-3-deoxy-D-gluconate + ATP → 2-Dehydro-3-deoxy-D-gluconate 6-phosphate + ADP + H+  (cytoplasm)
   Genes: HMPREF1434_RS02570

3. D ribose aldose ketose isomerase
   D-ribose ⇌ D-ribulose  (cytoplasm)
   Genes: HMPREF1434_RS03590

4. L-ribulose-5-phosphate 3-epimerase
   L-Ribulose 5-phosphate ⇌ L-Xylulose 5-phosphate  (cytoplasm)
   Genes: 1159062.3.461_38.peg

5. xylose isomerase, EC 5.3.1.5
   aldehydo-D-xylose ⇌ D-xylulose  (cytoplasm)
   Genes: HMPREF1434_RS05800 or WP_001947309.1

Subsystem: Pentose and glucuronate interconversions